Nucleotide interconversion in Enterococcus faecalis Merz204
Subsystem of AGORA2 Enterococcus faecalis Merz204, a genome-scale metabolic model of Enterococcus faecalis Merz204, version 2.01. It holds 70 reactions and 35 genes.

- 2,3-cyclic UMP(1-) + H2O → 3-UMP(2-) + H+ in the cytosol. 2,3-Cyclic UMP 3-nucleotidohydrolase (EC 3.1.4.16), encoded by WU7_RS03970 or WU7_RS15530. MetaNetX MNXR34.
- 2,3-Cyclic CMP + H2O → 3-cmp + H+ in the cytosol. 2,3-Cyclic CMP 3-nucleotidohydrolase (EC 3.1.4.16), encoded by WU7_RS15530 or WU7_RS03970. MetaNetX MNXR35.
- 2,3-Cyclic AMP + H2O → 3-AMP(2-) + H+ in the cytosol. 2,3-Cyclic AMP 3-nucleotidohydrolase (EC 3.1.4.16), encoded by WU7_RS15530 or WU7_RS03970. MetaNetX MNXR36.
- 2,3-Cyclic GMP + H2O → 3-GMP + H+ in the cytosol. 2,3-Cyclic GMP 3-nucleotidohydrolase (EC 3.1.4.16), encoded by WU7_RS03970 or WU7_RS15530. MetaNetX MNXR37.
- AMP + ATP ⇌ 2 ADP in the cytosol. Adenylate Kinase (EC 2.7.4.3), encoded by 1169249.3.243_17.peg. Rhea 12976; KEGG R00127; MetaNetX MNXR95450.
- AMP + triphosphate(5-) ⇌ ADP + Diphosphate in the cytosol. adenylate kinase (Inorganic triphosphate) (EC 2.7.4.3), encoded by WU7_RS04585. MetaNetX MNXR480.
- AMP + GTP ⇌ ADP + GDP in the cytosol. Adentylate Kinase (GTP) (EC 2.7.4.10, 2.7.4.4), encoded by 1169249.3.243_17.peg. MetaNetX MNXR95452.
- ATP → 3,5-cyclic AMP(1-) + Diphosphate in the cytosol. Adenylate Cyclase (EC 4.6.1.1), encoded by WU7_RS14670 or WU7_RS14670. Rhea 15392; KEGG R00089; MetaNetX MNXR95444.
- ADPribose + H2O → AMP + 2 H+ + alpha-D-Ribose 5-phosphate in the cytosol. ADPribose Diphosphatase (EC 3.6.1.13), encoded by WU7_RS14800. MetaNetX MNXR95480.
- H2O + adenosine 3,5-bismonophosphate(4-) → AMP + phosphate in the cytosol. 3, 5-Bisphosphate Nucleotidase (EC 3.1.3.7, 3.1.3.97), no gene assigned. Rhea 10043; KEGG R00188; MetaNetX MNXR96321.
- ATP + Cytidine → ADP + CMP + H+ in the cytosol. ATPcytidine 5-Phosphotransferase (EC 2.7.1.213, 2.7.1.48), encoded by WU7_RS07535. Rhea 24677; KEGG R00513; MetaNetX MNXR97041.
- Cytidine + GTP → CMP + GDP + H+ in the cytosol. cytidine kinase (GTP) (EC 2.7.1.213, 2.7.1.48), encoded by WU7_RS07535. Rhea 28165; KEGG R00517; MetaNetX MNXR97042.
- ATP + CMP ⇌ ADP + CDP in the cytosol. Cytidylate Kinase (CMP) (EC 2.7.4.14, 2.7.4.25), encoded by WU7_RS10840. Rhea 11603; KEGG R00512; MetaNetX MNXR97047.
- AMP + CTP ⇌ ADP + CDP in the cytosol. adenylate kinase (CTP), encoded by 1169249.3.243_17.peg.
- ATP + CDP ⇌ ADP + CTP in the cytosol. Nucleoside-Diphosphate Kinase (ATP:CDP) (EC 2.7.4.6), encoded by WU7_RS08560. Rhea 25240; KEGG R00570; MetaNetX MNXR101936.
- CTP + Reduced thioredoxin → dCTP + H2O + Oxidized thioredoxin in the cytosol. ribonucleoside-triphosphate reductase (CTP) (EC 1.17.4.2), encoded by WU7_RS15065. KEGG R02022; MetaNetX MNXR104076.
- AMP + dCTP ⇌ ADP + dCDP in the cytosol. adenylate kinase (dCTP), encoded by 1169249.3.243_17.peg.
- ATP + dCMP ⇌ ADP + dCDP in the cytosol. Cytidylate Kinase (dCMP) (EC 2.7.4.13, 2.7.4.14, 2.7.4.25), encoded by WU7_RS10840. Rhea 25097; KEGG R01665; MetaNetX MNXR97053.
- ATP + dCDP ⇌ ADP + dCTP in the cytosol. Nucleoside-Diphosphate Kinase (ATP:dCDP) (EC 2.7.4.6), encoded by WU7_RS08560. Rhea 27681; KEGG R02326; MetaNetX MNXR101939.
- CDP + Reduced thioredoxin → dCDP + H2O + Oxidized thioredoxin in the cytosol. Ribonucleoside-Diphosphate Reductase (CDP) (EC 1.17.4.1), encoded by WU7_RS05580 and (WU7_RS05585 or WU7_RS10540) and WU7_RS05575. KEGG R02024; MetaNetX MNXR104064.
- ATP + Deoxyuridine → ADP + dUMP + H+ in the cytosol. Deoxyuridine Kinase (ATP:Deoxyuridine) (EC 2.7.1.145, 2.7.1.21), encoded by WU7_RS14135. Rhea 28209; KEGG R02099; MetaNetX MNXR97817.
- dUMP + 5,10-Methylenetetrahydrofolate → 7,8-Dihydrofolate + dTMP in the cytosol. Thymidylate Synthase (EC 2.1.1.45), encoded by 1169249.3.1491_20.peg. KEGG R02101; MetaNetX MNXR104889.
- ATP + dTMP → ADP + dTDP in the cytosol. DTMP Kinase (EC 2.7.4.12, 2.7.4.13, 2.7.4.9), encoded by WU7_RS15115. Rhea 13520; KEGG R02094; MetaNetX MNXR97804.
- AMP + dTTP ⇌ ADP + dTDP in the cytosol. adenylate kinase (dTTP), encoded by 1169249.3.243_17.peg.
- ATP + dTDP ⇌ ADP + dTTP in the cytosol. Nucleoside-Diphosphate Kinase (ATP:dTDP) (EC 2.7.4.6), encoded by WU7_RS08560. Rhea 27685; KEGG R02093; MetaNetX MNXR101937.
- Deoxyuridine + phosphate ⇌ 2-Deoxy-D-ribose 1-phosphate + uracil in the cytosol. Deoxyuridine Phosphorylase (EC 2.4.2.1, 2.4.2.2, 2.4.2.3, 2.4.2.4), encoded by (WU7_RS04400 or WU7_RS04395) or WU7_RS04345. Rhea 22827; KEGG R02484; MetaNetX MNXR97818.
- H2O + Inosine → Hypoxanthine + D-ribose in the cytosol. Inosine hydrolase (EC 3.2.2.8), encoded by WU7_RS12395. MetaNetX MNXR69281.
- H2O + Hypoxanthine + NAD+ → H+ + NADH + Xanthine in the cytosol. hypoxanthine dehydrogenase (EC 1.17.1.4), encoded by WU7_RS14205 or WU7_RS14205. Rhea 24673; KEGG R01768; MetaNetX MNXR100747.
- phosphate + xanthosine ⇌ alpha-D-Ribose 1-phosphate + Xanthine in the cytosol. Purine-Nucleoside Phosphorylase (Xanthosine) (EC 2.4.2.-, 2.4.2.1), encoded by WU7_RS04400 or WU7_RS04395. Rhea 27641; KEGG R02297; MetaNetX MNXR103349.
- Adenosine + phosphate ⇌ Adenine + alpha-D-Ribose 1-phosphate in the cytosol. Purine-Nucleoside Phosphorylase (Adenosine) (EC 2.4.2.1), encoded by WU7_RS04395 or WU7_RS04400. Rhea 27645; KEGG R01561; MetaNetX MNXR103343.
- Adenine + H2O + H+ → Hypoxanthine + Ammonium in the cytosol. adenine deaminase (EC 3.5.4.2), encoded by WU7_RS09520. Rhea 23691; KEGG R01244; MetaNetX MNXR95443.
- ATP + GDP ⇌ ADP + GTP in the cytosol. Nucleoside-Diphosphate Kinase (ATP:GDP) (EC 2.7.4.6), encoded by WU7_RS08560. Rhea 27689; KEGG R00330; MetaNetX MNXR96119.
- ATP + UDP ⇌ ADP + UTP in the cytosol. Nucleoside-Diphosphate Kinase (ATP:UDP) (EC 2.7.4.6), encoded by 1169249.3.1027_16.peg. Rhea 25101; KEGG R00156; MetaNetX MNXR101935.
- ATP + Ammonium + UTP → ADP + CTP + 2 H+ + phosphate in the cytosol. CTP Synthase (NH3) (EC 6.3.4.2), encoded by WU7_RS09175. Rhea 16600; KEGG R00571; MetaNetX MNXR96944.
- Cytidine + UTP → CMP + H+ + UDP in the cytosol. UTPcytidine 5-phosphotransferase (EC 2.7.1.48), encoded by WU7_RS07535. MetaNetX MNXR73672.
- Reduced thioredoxin + UTP → dUTP + H2O + Oxidized thioredoxin in the cytosol. ribonucleoside-triphosphate reductase (UTP) (EC 1.17.4.2), encoded by WU7_RS15065. KEGG R02023; MetaNetX MNXR104079.
- AMP + dUTP ⇌ ADP + dUDP in the cytosol. adenylate kinase (dUTP), encoded by 1169249.3.243_17.peg.
- ATP + dUDP ⇌ ADP + dUTP in the cytosol. Nucleoside-Diphosphate Kinase (ATP:dUDP) (EC 2.7.4.6), encoded by WU7_RS08560. Rhea 28585; KEGG R02331; MetaNetX MNXR101938.
- AMP + UTP ⇌ ADP + UDP in the cytosol. Uridine triphosphate:AMP phosphotransferase (EC 2.7.4.10), encoded by 1169249.3.243_17.peg. MetaNetX MNXR73615.
- AMP + H2O → Adenosine + phosphate in the cytosol. 5-Nucleotidase (AMP) (EC 3.1.3.5), encoded by WU7_RS03970. Rhea 29378; KEGG R00183; MetaNetX MNXR102037.
- ADP + Reduced thioredoxin → dADP + H2O + Oxidized thioredoxin in the cytosol. Ribonucleoside-Diphosphate Reductase (ADP) (EC 1.17.4.1), encoded by WU7_RS05575 and (WU7_RS10540 or WU7_RS05585) and WU7_RS05580. KEGG R02017; MetaNetX MNXR104060.
- AMP + dATP ⇌ ADP + dADP in the cytosol. adenylate kinase (dATP), encoded by 1169249.3.243_17.peg.
- dATP + GMP ⇌ dADP + GDP in the cytosol. guanylate kinase (GMPdATP) (EC 2.7.4.8), encoded by WU7_RS14325 or WU7_RS17085. MetaNetX MNXR69139.
- ATP + dADP ⇌ ADP + dATP in the cytosol. Nucleoside-Diphosphate Kinase (ATP:dADP) (EC 2.7.4.6), encoded by WU7_RS08560. Rhea 27677; KEGG R01137; MetaNetX MNXR101940.
- ATP + dAMP(2-) ⇌ ADP + dADP in the cytosol. ATP:AMP Phosphotransferase Ec:2.7.4.11, encoded by WU7_RS04585. MetaNetX MNXR68634.
- GDP + Reduced thioredoxin → dGDP + H2O + Oxidized thioredoxin in the cytosol. Ribonucleoside-Diphosphate Reductase (GDP) (EC 1.17.4.1), encoded by WU7_RS05575 and (WU7_RS10540 or WU7_RS05585) and WU7_RS05580. KEGG R02019; MetaNetX MNXR104062.
- AMP + dGTP ⇌ ADP + dGDP in the cytosol. adenylate kinase (dGTP), encoded by 1169249.3.243_17.peg.
- ATP + dGMP ⇌ ADP + dGDP in the cytosol. Deoxyguanylate Kinase (dGMP:ATP) (EC 2.7.4.12, 2.7.4.13, 2.7.4.8), encoded by WU7_RS17085 or WU7_RS14325. Rhea 12700; KEGG R02090; MetaNetX MNXR97320.
- ATP + dGDP ⇌ ADP + dGTP in the cytosol. Nucleoside-Diphosphate Kinase (ATP:dGDP) (EC 2.7.4.6), encoded by WU7_RS08560. Rhea 27693; KEGG R01857; MetaNetX MNXR96118.
- Reduced thioredoxin + UDP → dUDP + H2O + Oxidized thioredoxin in the cytosol. Ribonucleoside-Diphosphate Reductase (UDP) (EC 1.17.4.1), encoded by WU7_RS05580 and (WU7_RS05585 or WU7_RS10540) and WU7_RS05575. KEGG R02018; MetaNetX MNXR104066.
- ATP + Reduced thioredoxin → dATP + H2O + Oxidized thioredoxin in the cytosol. ribonucleoside-triphosphate reductase (ATP) (EC 1.17.4.2), encoded by WU7_RS15065. KEGG R02014; MetaNetX MNXR104070.
- GTP + Reduced thioredoxin → dGTP + H2O + Oxidized thioredoxin in the cytosol. ribonucleoside-triphosphate reductase (GTP) (EC 1.17.4.2), encoded by WU7_RS15065. KEGG R02020; MetaNetX MNXR104073.
- ATP + Thymidine → ADP + dTMP + H+ in the cytosol. Thymidine Kinase (ATP:Thymidine) (EC 2.7.1.145, 2.7.1.21), encoded by WU7_RS14135. KEGG R01567; MetaNetX MNXR104885.
- ATP + UMP → ADP + UDP in the cytosol. uridylate kinase (UMP) (EC 2.7.4.22), encoded by 1169249.3.2004_15.peg.
- L-aspartate + GTP + IMP → N6-(1,2-Dicarboxyethyl)-AMP + GDP + 2 H+ + phosphate in the cytosol. Adenylosuccinate Synthase (EC 6.3.4.4), encoded by 1169249.3.74.peg. Rhea 15756; KEGG R01135; MetaNetX MNXR95495.
- Cytidine + ITP(3-) → CMP + H+ + IDP(3-) in the cytosol. ITPcytidine 5-phosphotransferase (EC 2.7.4.14), encoded by WU7_RS10840. MetaNetX MNXR73711.
- ATP + IDP(3-) ⇌ ADP + ITP(3-) in the cytosol. Nucleoside-Diphosphate Kinase (ATP:IDP) (EC 2.7.4.6), encoded by WU7_RS08560. Rhea 30350; KEGG R00722; MetaNetX MNXR101941.
- 2-deoxyadenosine + H2O + H+ → Deoxyinosine + Ammonium in the cytosol. Deoxyadenosine Deaminase (EC 3.5.4.4), encoded by WU7_RS04335. Rhea 28193; KEGG R02556; MetaNetX MNXR97076.
- ATP + 2-deoxyadenosine → ADP + dAMP(2-) + H+ in the cytosol. Deoxyadenosine Kinase (EC 2.7.1.145, 2.7.1.74, 2.7.1.76), encoded by WU7_RS07135 and WU7_RS07135. Rhea 23455; KEGG R02089; MetaNetX MNXR97079.
- dAMP(2-) + H2O → 2-deoxyadenosine + phosphate in the cytosol. 5-Nucleotidase (dAMP) (EC 3.1.3.5, 3.1.3.89), encoded by WU7_RS03970. Rhea 29374; KEGG R02088; MetaNetX MNXR102036.
- ATP + GMP ⇌ ADP + GDP in the cytosol. Guanylate Kinase (GMP:ATP) (EC 2.7.4.8), encoded by WU7_RS17085 or WU7_RS14325. Rhea 20783; KEGG R00332; MetaNetX MNXR100144.
- GMP + 2 H+ + NADPH → IMP + NADP+ + Ammonium in the cytosol. GMP Reductase (EC 1.7.1.7), encoded by 1169249.3.2033.peg. Rhea 17188; KEGG R01134; MetaNetX MNXR100382.
- H2O + IMP + NAD+ → H+ + NADH + Xanthosine 5-phosphate in the cytosol. IMP Dehydrogenase (EC 1.1.1.205), encoded by 1169249.3.1780_19.peg or 1169249.3.187_19.peg. Rhea 11711; KEGG R01130; MetaNetX MNXR100830.
- ATP + L-glutamine + H2O + Xanthosine 5-phosphate → AMP + L-glutamate + GMP + 2 H+ + Diphosphate in the cytosol. GMP Synthase (EC 6.3.5.2), encoded by 1169249.3.4_17.peg. Rhea 11683; KEGG R01231; MetaNetX MNXR100384.
- GMP + H2O → Guanosine + phosphate in the cytosol. 5-Nucleotidase (GMP) (EC 3.1.3.5), encoded by WU7_RS03970. Rhea 27717; KEGG R01227; MetaNetX MNXR100381.
- Guanosine + H2O → Guanine + D-ribose in the cytosol. Guanosine ribohydrolase (EC 3.2.2.1), encoded by WU7_RS12395. MetaNetX MNXR69180.
- H2O + Xanthosine 5-phosphate → phosphate + xanthosine in the cytosol. 5-Nucleotidase (XMP) (EC 3.1.3.5), encoded by WU7_RS03970. Rhea 28533; KEGG R02719; MetaNetX MNXR102029.
- H2O + xanthosine → D-ribose + Xanthine in the cytosol. Xanthosine hydrolase (EC 3.2.2.8), encoded by WU7_RS12395. MetaNetX MNXR70077.
- dGMP + H2O → Deoxyguanosine + phosphate in the cytosol. 5-Nucleotidase (dGMP) (EC 3.1.3.5, 3.1.3.89), encoded by WU7_RS03970. Rhea 29382; KEGG R01968; MetaNetX MNXR102038.
- ATP + Deoxyguanosine → ADP + dGMP + H+ in the cytosol. ATP:Deoxyguanosine 5-Phosphotransferase (EC 2.7.1.113), encoded by WU7_RS07135 and WU7_RS07135. MetaNetX MNXR1527.